Purine synthesis in Blautia wexlerae DSM 19850
Subsystem of AGORA2 Blautia wexlerae DSM 19850, a genome-scale metabolic model of Blautia wexlerae DSM 19850, version 2.01. It holds 11 reactions and 11 genes.

- N6-(1,2-Dicarboxyethyl)-AMP <=> AMP + Fumarate in the cytosol. adenylsuccinate lyase (EC 4.3.2.2), encoded by g.207068.CDS.2658 or g.207068.CDS.2658.
- (S)-2-[5-Amino-1-(5-phospho-D-ribosyl)imidazole-4-carboxamido]succinate <=> 5-Amino-1-(5-Phospho-D-ribosyl)imidazole-4-carboxamide + Fumarate in the cytosol. adenylosuccinate lyase (EC 4.3.2.2), encoded by g.207068.CDS.2658 or g.207068.CDS.2658.
- 10-Formyltetrahydrofolate + 5-Amino-1-(5-Phospho-D-ribosyl)imidazole-4-carboxamide <=> 5-Formamido-1-(5-phospho-D-ribosyl)imidazole-4-carboxamide + 5,6,7,8-Tetrahydrofolate in the cytosol. Phosphoribosylaminoimidazolecarboxamide Formyltransferase (EC 2.1.2.3), encoded by g.207068.CDS.2517 and g.207068.CDS.2517.
- H2O + IMP <=> 5-Formamido-1-(5-phospho-D-ribosyl)imidazole-4-carboxamide in the cytosol. IMP Cyclohydrolase (EC 2.1.2.3, 3.5.4.10), encoded by g.207068.CDS.2517 and g.207068.CDS.2517.
- L-glutamine + H2O + 5-Phospho-alpha-D-ribose 1-diphosphate => L-glutamate + Diphosphate + 5-Phospho-beta-D-ribosylamine in the cytosol. Glutamine Phosphoribosyldiphosphate Amidotransferase (EC 2.4.2.14), encoded by (g.207068.CDS.2258 or g.207068.CDS.2348) or g.207068.CDS.2821.
- ATP + Glycine + 5-Phospho-beta-D-ribosylamine => ADP + N1-(5-Phospho-D-ribosyl)glycinamide + H+ + phosphate in the cytosol. phosphoribosylglycinamide synthetase (EC 6.3.4.13), encoded by g.207068.CDS.2949.
- 10-Formyltetrahydrofolate + N1-(5-Phospho-D-ribosyl)glycinamide => N2-Formyl-N1-(5-phospho-D-ribosyl)glycinamide + H+ + 5,6,7,8-Tetrahydrofolate in the cytosol. phosphoribosylglycinamide formyltransferase, irreversible (EC 2.1.2.2), encoded by g.207068.CDS.2257 or g.207068.CDS.2257.
- ATP + N2-Formyl-N1-(5-phospho-D-ribosyl)glycinamide + L-glutamine + H2O => ADP + 2-(Formamido)-N1-(5-phospho-D-ribosyl)acetamidine + L-glutamate + H+ + phosphate in the cytosol. Phosphoribosylformylglycinamidine Synthase (EC 6.3.5.3), encoded by g.207068.CDS.3564 and unknown gene and g.207068.CDS.3564.
- ATP + 2-(Formamido)-N1-(5-phospho-D-ribosyl)acetamidine => ADP + 5-amino-1-(5-phospho-D-ribosyl)imidazole + 2 H+ + phosphate in the cytosol. phosphoribosylaminoimidazole synthase (EC 6.3.3.1), encoded by g.207068.CDS.2365 or g.207068.CDS.2365.
- 5-amino-1-(5-phospho-D-ribosyl)imidazole + ATP + Bicarbonate => 5-amino-1-(5-phospho-D-ribosyl)imidazole-4-carboxylate + ADP + H+ + phosphate in the cytosol. Phosphoribosylaminoimidazole carboxylase (EC 4.1.1.21), encoded by g.207068.CDS.2253 and unknown gene.
- 5-amino-1-(5-phospho-D-ribosyl)imidazole-4-carboxylate + L-aspartate + ATP => (S)-2-[5-Amino-1-(5-phospho-D-ribosyl)imidazole-4-carboxamido]succinate + ADP + H+ + phosphate in the cytosol. phosphoribosylaminoimidazolesuccinocarboxamide synthase (EC 6.3.2.6), encoded by g.207068.CDS.37 or g.207068.CDS.2365.

Genes: g.207068.CDS.2658, g.207068.CDS.2517, g.207068.CDS.2253, g.207068.CDS.2257, g.207068.CDS.2258, g.207068.CDS.2348, g.207068.CDS.2821, g.207068.CDS.2949, g.207068.CDS.2365, g.207068.CDS.37, g.207068.CDS.3564